One subsystem of AGORA2 Bacillus cereus 03BB102, a genome-scale metabolic model of Bacillus cereus 03BB102, version 2.01: 21 reactions and 46 genes.

reaction | equation | compartment | EC | gene rule | PMID
Acetyl Coenzyme A C-Acetyltransferase | 2 Acetyl-CoA ⇌ Acetoacetyl-CoA + CoA | cytosol | 2.3.1.9 | AS54_RS28020 or (AS54_RS26365 or AS54_RS19320 or AS54_RS21330) or (WP_000047981.1 or WP_001206335.1 or AS54_RS21330 or AS54_RS26365 or AS54_RS19320 or WP_001077987.1 or WP_000552083.1) | -
2-Aminomuconate Reductase | 2-aminomuconate(2-) + H2O + H+ + NADPH → 2-oxoadipate(2-) + NADP+ + Ammonium | cytosol | 1.5.1.- | WP_000259550.1 | -
anthranilate synthase | chorismate + L-glutamine → anthranilate + L-glutamate + H+ + Pyruvate | cytosol | 4.1.3.27 | 572264.4.1162_1.peg or 572264.4.1163_2.peg | -
anthranilate phosphoribosyltransferase | anthranilate + 5-Phospho-alpha-D-ribose 1-diphosphate → Diphosphate + N-(5-Phospho-D-ribosyl)anthranilate | cytosol | 2.4.2.18 | 572264.4.1164_5.peg | -
phosphoribosylanthranilate isomerase | N-(5-Phospho-D-ribosyl)anthranilate ⇌ 1-(2-Carboxyphenylamino)-1-deoxy-D-ribulose 5-phosphate | cytosol | 5.3.1.24 | 572264.4.1166_6.peg | -
indole-3-glycerol-phosphate synthase | 1-(2-Carboxyphenylamino)-1-deoxy-D-ribulose 5-phosphate + H+ → C-(3-Indolyl)-glycerol 3-phosphate + CO2 + H2O | cytosol | 4.1.1.48 | 572264.4.1165_9.peg | -
tryptophan synthase (indoleglycerol phosphate) | C-(3-Indolyl)-glycerol 3-phosphate + L-serine → Glyceraldehyde 3-phosphate + H2O + L-tryptophan | cytosol | 4.2.1.20 | 572264.4.1167_11.peg or 572264.4.1168_10.peg | -
(1S,2R)-1-C-(indol-3-yl)glycerol 3-phosphate | C-(3-Indolyl)-glycerol 3-phosphate ⇌ Glyceraldehyde 3-phosphate + Indole | cytosol | 4.2.1.20 | (AS54_RS07460 and AS54_RS07465) or AS54_RS23535 | -
tryptophan synthase (indole) | Indole + L-serine → H2O + L-tryptophan | cytosol | 4.2.1.122, 4.2.1.20 | (AS54_RS07460 and AS54_RS07465) or AS54_RS23535 | -
Tryptophan 2-monooxygenase | O2 + L-tryptophan → CO2 + H2O + Indole-3-acetamide | cytosol | 1.13.12.3 | AS54_RS11425 or AS54_RS10880 | -
L-Tryptophan:Oxygen 2, 3-Oxidoreductase (Decyclizing) | O2 + L-tryptophan → N-formyl-L-kynurenine | cytosol | 1.13.11.11, 1.13.11.52 | (WP_000661967.1 or AS54_RS14990) or (WP_000661967.1 or AS54_RS14990) | -
N-Formyl-L-Kynurenine Amidohydrolase | N-formyl-L-kynurenine + H2O → L-kynurenine + Formate + H+ | cytosol | 3.5.1.9 | (AS54_RS14995 or AS54_RS03285) or WP_000858063.1 | -
anthranilate synthase 2 | chorismate + Ammonium → anthranilate + H2O + H+ + Pyruvate | cytosol | 4.1.3.27 | (AS54_RS07435 and AS54_RS07440) or AS54_RS13020 | -
5-(2-Formylethyl)-4,6-dihydroxypicolinate: NADP+ Oxidoreductase | 5-(beta-Formylethyl)-4,6-dihydroxypicolinate + H2O + NADP+ ⇌ 5-(beta-Carboxyethyl)-4,6-dihydroxypicolinate + 2 H+ + NADPH | cytosol | - | WP_000414849.1 or AS54_RS20170 or WP_001290629.1 or AS54_RS13400 | -
5-(2-Formylethyl)-4,6-dihydroxypicolinate: NAD+ Oxidoreductase | 5-(beta-Formylethyl)-4,6-dihydroxypicolinate + H2O + NAD+ ⇌ 5-(beta-Carboxyethyl)-4,6-dihydroxypicolinate + 2 H+ + NADH | cytosol | - | AS54_RS13400 or WP_001290629.1 or AS54_RS20170 or WP_000414849.1 | -
3-Hydroxy-L-Kynurenine Hydrolase | H2O + 3-hydroxy-L-kynurenine → 3-hydroxyanthranilate + L-alanine | cytosol | 3.7.1.3 | WP_000276269.1 or AS54_RS15000 | -
3-Hydroxyanthranilate 3, 4-Dioxygenase | 3-hydroxyanthranilate + O2 → cis,cis-2-amino-3-(3-oxoprop-1-enyl)but-2-enedioate + H+ | cytosol | 1.13.11.6 | (WP_000047733.1 or AS54_RS11680) or (WP_000047733.1 or AS54_RS11680) | -
Picolinic Acid Decarboxylase | cis,cis-2-amino-3-(3-oxoprop-1-enyl)but-2-enedioate + H+ → 2-aminomuconate 6-semialdehyde(1-) + CO2 | cytosol | 4.1.1.45 | WP_000108802.1 | -
Quinolinate Synthase (Eukaryotic) | cis,cis-2-amino-3-(3-oxoprop-1-enyl)but-2-enedioate → H2O + H+ + quinolinate(2-) | cytosol | - | AS54_RS11680 or WP_000047733.1 | -
Catalase | 2 3-hydroxyanthranilate + 4 O2 → Cinnavalininate + 2 Hydrogen peroxide + 4 H+ + 2 superoxide | cytosol | 1.11.1.6 | WP_000500349.1 or AS54_RS16290 or AS54_RS05555 or WP_001069157.1 or WP_001005107.1 or AS54_RS07030 | -
serotonin O-methyltransferase | 5-Methyltetrahydrofolate + Serotonin ⇌ 5-Methoxytryptamine + H+ + 5,6,7,8-Tetrahydrofolate | cytosol | - | AS54_RS07305 or WP_000444380.1 | -

Subsystem: Tryptophan metabolism